# Cyanoamino acid metabolism - Lactococcus lactis subsp. lactis IO-1
KEGG pathway lls00460
Organism: Lactococcus lactis subsp. lactis IO-1 (Prokaryotes > Bacteria > Bacilli > Lactococcus)
Derived from the reference map by orthology, which does not show that the pathway is active here.
Class: Metabolism > Metabolism of other amino acids

## Reactions
- L-Asparagine => L-Aspartate. L-Asparagine + H2O <=> L-Aspartate + Ammonia (R00485, EC 3.5.1.1). Catalysed by L-asparaginase: ansB (lilo_0668).
- Glycine <=> L-Serine. 5,10-Methylenetetrahydrofolate + Glycine + H2O <=> Tetrahydrofolate + L-Serine (R00945, EC 2.1.2.1). Catalysed by glycine hydroxymethyltransferase: glyA (lilo_0487).
